One subsystem of Model Exported from COBRA Toolbox (hongzhonglu/yeast_GEM_multi_omics_analysis), a genome-scale metabolic model of Saccharomyces cerevisiae S288C: 7 reactions and 8 genes.

- N-acetyl-D-glucosamine 6-phosphate ⇌ N-acetyl-alpha-D-glucosamine 1-phosphate in the cytoplasm. phosphoacetylglucosamine mutase, encoded by PCM1.
- H+ + N-acetyl-alpha-D-glucosamine 1-phosphate + UTP ⇌ diphosphate + UDP-N-acetyl-alpha-D-glucosamine in the cytoplasm. UDP-N-acetylglucosamine diphosphorylase, encoded by QRI1.
- UDP-N-acetyl-alpha-D-glucosamine → chitin + H+ + UDP in the cytoplasm. chitin synthase, encoded by CHS3 or CHS2 or CHS1.
- alpha-D-glucosamine 1-phosphate ⇌ alpha-D-glucosamine 6-phosphate in the cytoplasm. phosphoglucosamine mutase, encoded by PCM1.
- alpha-D-glucosamine 6-phosphate + H2O → ammonium + D-fructose 6-phosphate in the cytoplasm. glucosamine-6-phosphate deaminase, no gene assigned.
- NADH + 2 Ferricytochrome b5 ⇌ H+ + NAD + 2 Ferrocytochrome b5 in the cytoplasm. NADH:ferricytochrome-b5 oxidoreductase, encoded by CBR1 or PGA3. added after new annotation (PR #142)
- NADH + 2 Ferricytochrome b5 ⇌ H+ + NAD + 2 Ferrocytochrome b5 in the cytoplasm. NADH-cytochrome b5 reductase 1 (EC 1.6.2.2) (Microsomal cytochrome b reductase) (P35), encoded by CBR1 or MCR1 or PGA3. added after new annotation (PR #142)

Subsystem: Amino sugar and nucleotide sugar metabolism